GCA_000024265.1 (dienerlab/2026_strain_course): fatty acid biosynthesis initiation I
Organism: an organism or community that the file does not name
13 reactions and 10 genes.

1. Acetyl-CoA carbon-dioxide ligase, EC 2.1.3.15
   Acetyl-CoA + carboxybiotin => Malonyl-CoA + BIOT  (cytosol)
   Genes: CP001726_1_1980

2. Malonyl-CoA:[acyl-carrier-protein] S-malonyltransferase, EC 2.3.1.85, 2.3.1.86
   Malonyl-CoA + ACP => CoA + Malonyl-acyl-carrierprotein-  (cytosol)
   Genes: CP001726_1_1790 or CP001726_1_1815 or CP001726_1_1828 or CP001726_1_1850 or CP001726_1_1983 or CP001726_1_2874 or CP001726_1_3093
   KEGG R01626; MetaNetX MNXR101421

3. Octanoyl-[acyl-carrier protein]:malonyl-[acyl-carrier-protein] C-acyltransferase (decarboxylating), EC 2.3.1.85, 2.3.1.86
   H+ + Octanoyl-ACP + Malonyl-acyl-carrierprotein- => CO2 + 3-oxodecanoyl-acp + ACP  (cytosol)
   Genes: CP001726_1_1790 or CP001726_1_1815 or CP001726_1_1828 or CP001726_1_1850 or CP001726_1_1982 or CP001726_1_1983 or CP001726_1_2874 or CP001726_1_2883 or CP001726_1_3093
   KEGG R04960; MetaNetX MNXR109251

4. acetyl-CoA:[acyl-carrier-protein] S-acetyltransferase, EC 2.3.1.85, 2.3.1.86
   Acetyl-CoA + ACP <=> CoA + Acetyl-ACP  (cytosol)
   Genes: CP001726_1_1790 or CP001726_1_1815 or CP001726_1_1828 or CP001726_1_1850 or CP001726_1_1983 or CP001726_1_2874 or CP001726_1_2883 or CP001726_1_3093
   KEGG R01624; MetaNetX MNXR95376

5. Acyl-[acyl-carrier-protein]:malonyl-[acyl-carrier-protein] C-acyltransferase (decarboxylating), EC 2.3.1.85, 2.3.1.86
   H+ + Malonyl-acyl-carrierprotein- + Acetyl-ACP => CO2 + Acetoacetyl-ACP + ACP  (cytosol)
   Genes: CP001726_1_1790 or CP001726_1_1815 or CP001726_1_1828 or CP001726_1_1850 or CP001726_1_1982 or CP001726_1_1983 or CP001726_1_2874 or CP001726_1_2883 or CP001726_1_3093
   KEGG R04355; MetaNetX MNXR100912

6. Tetradecanoyl-[acyl-carrier protein]:malonyl-[acyl-carrier-protein] C-acyltransferase (decarboxylating), EC 2.3.1.85, 2.3.1.86
   H+ + Myristoyl-ACP + Malonyl-acyl-carrierprotein- => CO2 + 3-oxohexadecanoyl-acp + ACP  (cytosol)
   Genes: CP001726_1_1790 or CP001726_1_1815 or CP001726_1_1828 or CP001726_1_1850 or CP001726_1_1982 or CP001726_1_1983 or CP001726_1_2874 or CP001726_1_2883 or CP001726_1_3093
   KEGG R04968; MetaNetX MNXR109257

7. dodecanoyl-[acyl-carrier-protein]:malonyl-[acyl-carrier-protein] C-acyltransferase (decarboxylating), EC 2.3.1.85, 2.3.1.86
   H+ + Dodecanoyl-ACP + Malonyl-acyl-carrierprotein- => CO2 + 3-oxotetradecanoyl-acp + ACP  (cytosol)
   Genes: CP001726_1_1790 or CP001726_1_1815 or CP001726_1_1828 or CP001726_1_1850 or CP001726_1_1982 or CP001726_1_1983 or CP001726_1_2874 or CP001726_1_2883 or CP001726_1_3093
   KEGG R04726; MetaNetX MNXR109082

8. butyryl-[acyl-carrier protein]:malonyl-[acyl-carrier-protein] C-acyltransferase (decarboxylating), EC 2.3.1.85, 2.3.1.86
   H+ + Butyryl-ACP + Malonyl-acyl-carrierprotein- => CO2 + 3-Oxohexanoyl-[acp] + ACP  (cytosol)
   Genes: CP001726_1_1790 or CP001726_1_1815 or CP001726_1_1828 or CP001726_1_1850 or CP001726_1_1982 or CP001726_1_1983 or CP001726_1_2874 or CP001726_1_2883 or CP001726_1_3093
   KEGG R04952; MetaNetX MNXR109245

9. Decanoyl-[acyl-carrier protein]:malonyl-[acyl-carrier-protein] C-acyltransferase (decarboxylating), EC 2.3.1.85, 2.3.1.86
   H+ + Decanoyl-ACP + Malonyl-acyl-carrierprotein- => CO2 + 3-oxododecanoyl-acp + ACP  (cytosol)
   Genes: CP001726_1_1790 or CP001726_1_1815 or CP001726_1_1828 or CP001726_1_1850 or CP001726_1_1982 or CP001726_1_1983 or CP001726_1_2874 or CP001726_1_2883 or CP001726_1_3093
   KEGG R04963; MetaNetX MNXR109254

10. hexanoyl-[acyl-carrier protein]:malonyl-[acyl-carrier-protein] C-acyltransferase (decarboxylating), EC 2.3.1.85, 2.3.1.86
   H+ + Hexanoyl-ACP + Malonyl-acyl-carrierprotein- => CO2 + 3-oxooctanoyl-acp + ACP  (cytosol)
   Genes: CP001726_1_1790 or CP001726_1_1815 or CP001726_1_1828 or CP001726_1_1850 or CP001726_1_1982 or CP001726_1_1983 or CP001726_1_2874 or CP001726_1_2883 or CP001726_1_3093
   KEGG R04957; MetaNetX MNXR109248

11. beta-ketoacyl-ACP synthase (2), EC 2.3.1.180
   H+ + Acetyl-CoA + Malonyl-acyl-carrierprotein- => CO2 + CoA + Acetoacetyl-ACP  (cytosol)
   Genes: CP001726_1_2883
   KEGG R10707; MetaNetX MNXR100913

12. Acetyl-CoA:carbon-dioxide ligase (ADP-forming), EC 2.1.3.15
   Acetyl-CoA + Carboxybiotin-carboxyl-carrier protein => Malonyl-CoA + Holo-[carboxylase]  (cytosol)
   Genes: CP001726_1_1980
   KEGG R04386; MetaNetX MNXR95220

13. dTDP-4-amino-4,6-dideoxy-D-glucose acetyltransferase, EC 2.3.1.39
   Acetyl-CoA + dTDP-4-amino-4,6-dideoxy-D-galactose => H+ + CoA + dTDP-4-acetamido-4,6-dideoxy-D-galactose  (cytosol)
   KEGG R10142; MetaNetX MNXR104757

Genes: CP001726_1_1980, CP001726_1_1790, CP001726_1_1815, CP001726_1_1828, CP001726_1_1850, CP001726_1_1982, CP001726_1_1983, CP001726_1_2874, CP001726_1_2883, CP001726_1_3093